Inositol phosphate metabolism in Bacteroides stercoris ATCC 43183
Subsystem of AGORA2 Bacteroides stercoris ATCC 43183, a genome-scale metabolic model of Bacteroides stercoris ATCC 43183, version 2.01. It holds 4 reactions and 2 genes.

1. Myo-inositol-1-phosphate isomerase (MI1PI), EC 5.5.1.4
   1D-myo-inositol 1-phosphate(2-) <=> D-Glucose 6-phosphate  (cytosol)
   Genes: 449673.7.peg.1527

2. Myo-Inositol 1-Phosphatase (MI1PP), EC 3.1.3.25
   H2O + 1D-myo-inositol 1-phosphate(2-) => myo-inositol + phosphate  (cytosol)
   Genes: 449673.7.peg.425

3. Myo-Inositol 3-Phosphatase (MI3PP), EC 3.1.3.25
   H2O + 1D-myo-inositol 3-phosphate(2-) => myo-inositol + phosphate  (cytosol)
   Genes: 449673.7.peg.425

4. Myo-Inositol 4-Phosphatase (MI4PP), EC 3.1.3.25
   H2O + 1D-myo-inositol 4-phosphate(2-) => myo-inositol + phosphate  (cytosol)
   Genes: 449673.7.peg.425

Genes: 449673.7.peg.1527, 449673.7.peg.425